Glycine, serine and threonine metabolism in Pseudomonas aeruginosa PAO1
Subsystem of modelPOA_new (euba/BacArena), a genome-scale metabolic model of Pseudomonas aeruginosa PAO1. It holds 21 reactions and 34 genes.

1. IMP:pyrophosphate phosphoribosyltransferase (RR03588)
   IMP + Pyrophosphate ⇌ 5-Phospho-alpha-D-ribose 1-diphosphate + Hypoxanthine
   Genes: PA4645

2. D-4-Hydroxy-2-oxoglutarate glyoxylate-lyase (RR00237)
   D-4-Hydroxy-2-oxoglutarate ⇌ Pyruvate + 2 H+ + Glyoxylate
   Genes: PA3181

3. Kt2r (RR08845)
   H+[e] + Potassium[e] → H+ + Potassium
   Genes: trkH [PA3210] Closed in the default model.

4. ATP:nicotinamide-nucleotide adenylyltransferase (RR03873)
   H+ + ATP + Nicotinate D-ribonucleotide ⇌ Deamino-NAD+ + Pyrophosphate
   Genes: nadD [PA4006]

5. ATP:nucleoside-diphosphate phosphatransferase (RR00420)
   ATP + IDP ⇌ ITP + ADP
   Genes: ndk [PA3807]

6. ATP:nicotinamide-nucleotide adenylyltransferase (RR00099)
   ATP + Nicotinamide D-ribonucleotide + H+ ⇌ NAD+ + Pyrophosphate
   Genes: nadD [PA4006]

7. Succinate:(acceptor) oxidoreductase (RR00219)
   FAD + Succinate ⇌ FADH2 + Fumarate
   Genes: sdhC [PA1581] and sdhB [PA1584] and sdhD [PA1582] and sdhA [PA1583]

8. nitrogen transport diffusion (RR09977)
   Nitrogen ⇌ Nitrogen[e]

9. ribokinase (IR08954)
   ATP + D-Ribose → D-Ribose 5-phosphate + H+ + ADP
   Genes: rbsK [PA1950]

10. Pseudomonas LPS carbamoyl kinase (IR10335)
   3 ATP + Pseudomonas LPS core precursor 3 + KDO2-lipidA → 3 H+ + 3 ADP + Pseudomonas LPS core precursor 4 + KDO2-lipidA
   Genes: waaP [PA5009] or PA5008

11. ATP:2-dehydro-3-deoxy-D-gluconate 6-phosphotransferase (IR03695)
   2-Dehydro-3-deoxy-D-gluconate + ATP → 2-Dehydro-3-deoxy-6-phospho-D-gluconate + H+ + ADP
   Genes: PA2261

12. UDP-N-acetylmuramoyl-L-alanyl-D-glutamate:meso-2,6-diaminoheptanedioate ligase (ADP-forming) (IR01614)
   ATP + meso-2,6-Diaminoheptanedioate + UDP-N-acetylmuramoyl-L-alanyl-D-glutamate → ADP + Orthophosphate + H+ + UDP-N-acetylmuramoyl-L-alanyl-D-gamma-glutamyl-meso-2,6-diaminopimelate
   Genes: murE [PA4417]

13. quinoprotein glucose dehydrogenase (IR10002)
   Ubiquinone-8 + D-Glucose → Ubiquinol-8 + 1,5-Gluconolactone
   Genes: gcd [PA2290]

14. (S)-2-Hydroxy-acid:oxygen 2-oxidoreductase (IR00241)
   Glycolate + Oxygen → Glyoxylate + H2O2
   Genes: glcD [PA5355]

15. PROt4 (IR08831)
   Sodium[e] + L-Proline[e] → Sodium + L-Proline
   Genes: putP [PA0783]

16. Phosphoenolpyruvate:D-erythrose-4-phosphateC-(1-carboxyvinyl)transferase (phosphate hydrolysing,2-carboxy-2-oxoethyl-forming) (IR01017)
   H2O + Phosphoenolpyruvate + D-Erythrose 4-phosphate → Orthophosphate + 2-Dehydro-3-deoxy-D-arabino-heptonate 7-phosphate
   Genes: PA2943 or PA1750 or PA2843

17. 4-Aminobutyraldehyde:NAD+ oxidoreductase (IR01097)
   4-Aminobutanal + H2O + NADP+ → NADPH + 2 H+ + 4-Aminobutanoate
   Genes: PA5312 or PA0219 or exaC [PA1984] or PA4022 or PA4073 or PA4189 or PA4899 or PA1027

18. L-leucine reversible transport via proton symport (IR08687)
   H+[e] + L-Leucine[e] → H+ + L-Leucine
   Genes: braZ [PA1971]

19. L-Leucine:2-oxoglutarate aminotransferase (RR00710)
   L-Leucine + 2-Oxoglutarate ⇌ 4-Methyl-2-oxopentanoate + L-Glutamate
   Genes: ilvE [PA5013]

20. 4-Methyl-2-oxopentanoate:NAD+ oxidoreductase(CoA-mehtylpropanoylating) (IR03777)
   4-Methyl-2-oxopentanoate + NAD+ + CoA → CO2 + NADH + 3-Methylbutanoyl-CoA
   Genes: lpdV [PA2250] and bkdA1 [PA2247] and bkdA2 [PA2248] and bkdB [PA2249]

21. Diamine oxidase (IR10024)
   Cadaverine + Oxygen → Piperideine + H+ + NH4+ + H2O2

Genes: PA4645, PA3181, trkH, nadD, ilvE, ndk, sdhC, sdhB, sdhD, sdhA, rbsK, waaP, PA5008, PA2261, murE, gcd, glcD, lpdV, bkdA1, bkdA2, bkdB, putP, PA2943, PA1750, PA2843, PA5312, PA0219, exaC, PA4022, PA4073, PA4189, PA4899, PA1027, braZ